AGORA 1.03 Clostridium hylemonae DSM 15053: Histidine metabolism
Organism: Clostridium hylemonae DSM 15053
12 reactions and 12 genes.

- ATP + 5-Phospho-alpha-D-ribose 1-diphosphate => Diphosphate + 1-(5-Phosphoribosyl)-ATP in the cytosol. ATP phosphoribosyltransferase (EC 2.4.2.17), encoded by 553973.6.peg.2417 and 553973.6.peg.2418.
- Water + 1-(5-Phosphoribosyl)-ATP => proton + Diphosphate + 1-(5-Phosphoribosyl)-AMP in the cytosol. phosphoribosyl-ATP pyrophosphatase (EC 3.6.1.31), encoded by 553973.6.peg.2414.
- Water + 1-(5-Phosphoribosyl)-AMP => 1-(5-Phosphoribosyl)-5-[(5-phosphoribosylamino)methylideneamino]imidazole-4-carboxamide in the cytosol. phosphoribosyl-AMP cyclohydrolase (EC 3.5.4.19), encoded by 553973.6.peg.2414.
- 1-(5-Phosphoribosyl)-5-[(5-phosphoribosylamino)methylideneamino]imidazole-4-carboxamide <=> 5-[(5-phospho-1-deoxyribulos-1-ylamino)methylideneamino]-1-(5-phosphoribosyl)imidazole-4-carboxamide in the cytosol. 1-(5-phosphoribosyl)-5-[(5-phosphoribosylamino)methylideneamino)imidazole-4-carboxamide isomerase (EC 5.3.1.16), encoded by 553973.6.peg.528.
- L-glutamine + 5-[(5-phospho-1-deoxyribulos-1-ylamino)methylideneamino]-1-(5-phosphoribosyl)imidazole-4-carboxamide => 5-Amino-1-(5-Phospho-D-ribosyl)imidazole-4-carboxamide + D-erythro-1-(Imidazol-4-yl)glycerol 3-phosphate + L-glutamate(1-) + proton in the cytosol. Imidazole-glycerol-3-phosphate synthase (EC 2.4.2.-, 4.1.3.-, 4.3.2.), encoded by 553973.6.peg.2762 or 553973.6.peg.3335 or 553973.6.peg.681.
- D-erythro-1-(Imidazol-4-yl)glycerol 3-phosphate => Water + 3-(Imidazol-4-yl)-2-oxopropyl phosphate in the cytosol. imidazoleglycerol-phosphate dehydratase (EC 4.2.1.19), encoded by 553973.6.peg.2415.
- 2-Oxoglutarate + L-Histidinol phosphate <=> L-glutamate(1-) + 3-(Imidazol-4-yl)-2-oxopropyl phosphate in the cytosol. Histidinol-phosphate aminotransferase (EC 2.6.1.9), encoded by 553973.6.peg.83.
- Water + L-Histidinol phosphate => L-Histidinol + hydrogenphosphate in the cytosol. histidinol-phosphatase (EC 3.1.3.15), encoded by 553973.6.peg.2337.
- Water + L-Histidinol + 2 Nicotinamide adenine dinucleotide => 3 proton + L-histidine + 2 Nicotinamide adenine dinucleotide - reduced in the cytosol. histidinol dehydrogenase (EC 1.1.1.23), encoded by 553973.6.peg.2416.
- L-Histidinol + Nicotinamide adenine dinucleotide <=> proton + L-Histidinal + Nicotinamide adenine dinucleotide - reduced in the cytosol. L-histidinol:NAD+ oxidoreductase, encoded by 553973.6.peg.2416.
- Water + L-Histidinal + Nicotinamide adenine dinucleotide => 2 proton + L-histidine + Nicotinamide adenine dinucleotide - reduced in the cytosol. L-histidinal:NAD+ oxidoreductase, encoded by 553973.6.peg.2416.
- Water + imidazole-4-acetaldehyde + Nicotinamide adenine dinucleotide => 2 proton + imidazol-4-ylacetate + Nicotinamide adenine dinucleotide - reduced in the cytosol. Imidazole Acetaldeyde Dehydrogenase (EC 1.2.1.3), encoded by 553973.6.peg.775.

Genes: 553973.6.peg.2417, 553973.6.peg.2418, 553973.6.peg.2416, 553973.6.peg.2337, 553973.6.peg.83, 553973.6.peg.2762, 553973.6.peg.3335, 553973.6.peg.681, 553973.6.peg.2415, 553973.6.peg.775, 553973.6.peg.2414, 553973.6.peg.528